One subsystem of SRR9205701.asm1 (Gibbons-Lab/2021_microbiome_course_data), a genome-scale metabolic model of an organism or community that the file does not name: 29 reactions and 36 genes.
The model file names no subsystems; reactions are grouped by the subsystem or pathway that their identifiers have in BiGG, VMH, KEGG or MetaCyc, so a group may be only a fragment of its pathway.

- Ethanol + Nicotinamide adenine dinucleotide phosphate <-> Acetaldehyde + H+ + Nicotinamide adenine dinucleotide phosphate - reduced in the cytosol. Alcohol dehydrogenase (ethanol, NADP) (EC 1.1.1.1, 1.1.1.184, 1.1.1.2, 1.1.1.21, 1.1.1.71), encoded by k141_21_87.
- D-Glycerate 2-phosphate <-> H2O + Phosphoenolpyruvate in the cytosol. Enolase (EC 4.2.1.11), encoded by k141_44_39.
- ADP + H+ + Phosphoenolpyruvate -> ATP + Pyruvate in the cytosol. Pyruvate kinase (EC 2.7.1.40), encoded by k141_27_22 or k141_7_57.
- L-Lactate + Nicotinamide adenine dinucleotide <-> H+ + Nicotinamide adenine dinucleotide - reduced + Pyruvate in the cytosol. L-lactate dehydrogenase (EC 1.1.1.27), encoded by k141_44_60.
- Coenzyme A + Nicotinamide adenine dinucleotide + Pyruvate -> Acetyl-CoA + CO2 + Nicotinamide adenine dinucleotide - reduced in the cytosol. Pyruvate dehydrogenase (EC 1.2.1.51, 1.2.4.1, 1.8.1.4, 2.3.1.12), encoded by k141_29_1 or k141_71_171.
- Coenzyme A + 2 Oxidized ferredoxin + Pyruvate -> Acetyl-CoA + CO2 + 2 Reduced ferredoxin + H+ in the cytosol. Pyruvate-ferredoxin oxidoreductase (EC 1.2.7.1, 1.2.7.11), encoded by k141_7_28 or (k141_71_153 and k141_71_154 and k141_71_155 and k141_7_28).
- ATP + H2O + Pyruvate -> AMP + 2 H+ + Phosphoenolpyruvate + Phosphate in the cytosol. Phosphoenolpyruvate synthase (EC 2.7.9.2), encoded by k141_36_62.
- D-Glucose 1-phosphate + H2O -> D-Glucose + Phosphate in the cytosol. Glucose-1-phosphatase (EC 3.1.3.10), encoded by k141_31_20.
- D-Glucose (glc__bD_c) <-> D-Glucose (glc__D_c) in the cytosol. Aldose 1-epimerase (glucose), encoded by k141_34_22.
- ATP + D-Glucose -> ADP + D-Glucose 6-phosphate + H+ in the cytosol. Hexokinase (D-glucose:ATP) (EC 2.7.1.1, 2.7.1.2), encoded by k141_72_226 or k141_9_83.
- D-Glucose 6-phosphate + H2O -> D-Glucose + Phosphate in the cytosol. Glucose-6-phosphate phosphatase (EC 3.1.3.58, 3.1.3.9), encoded by k141_31_20.
- D-Glucose 6-phosphate <-> D-Fructose 6-phosphate in the cytosol. Glucose-6-phosphate isomerase (EC 5.3.1.9), encoded by k141_21_221.
- D-Fructose 6-phosphate <-> Dihydroxyacetone + Glyceraldehyde 3-phosphate in the cytosol. Fructose 6-phosphate aldolase (EC 4.1.2), encoded by k141_43_1.
- D-Fructose 1,6-bisphosphate <-> Dihydroxyacetone phosphate + Glyceraldehyde 3-phosphate in the cytosol. Fructose-bisphosphate aldolase (EC 4.1.2.13), encoded by k141_71_117 or k141_72_50.
- Dihydroxyacetone phosphate <-> Glyceraldehyde 3-phosphate in the cytosol. Triose-phosphate isomerase (EC 5.3.1.1), encoded by k141_28_60 or k141_55_96.
- Glyceraldehyde 3-phosphate + Nicotinamide adenine dinucleotide + Phosphate <-> 3-Phospho-D-glyceroyl phosphate + H+ + Nicotinamide adenine dinucleotide - reduced in the cytosol. Glyceraldehyde-3-phosphate dehydrogenase (EC 1.2.1.12, 1.2.1.59), encoded by k141_32_28.
- 3-Phospho-D-glycerate + ATP <-> 3-Phospho-D-glyceroyl phosphate + ADP in the cytosol. Phosphoglycerate kinase (EC 2.7.2.3), encoded by k141_28_60.
- Beta D glucose 6 phosphate <-> D-Fructose 6-phosphate in the cytosol. Glucose 6 phosphate isomerase (EC 5.3.1.9), encoded by k141_21_221.
- ATP + D-Fructose 6-phosphate -> ADP + D-Fructose 1,6-bisphosphate + H+ in the cytosol. Phosphofructokinase (EC 2.7.1.11), encoded by k141_21_118 or k141_31_144 or (k141_21_118 and k141_31_144).
- D-Fructose 1,6-bisphosphate + H2O -> D-Fructose 6-phosphate + Phosphate in the cytosol. Fructose-bisphosphatase (EC 3.1.3.11), encoded by k141_7_34.
- Alpha-D-glucose 6 phosphate <-> D-Fructose 6-phosphate in the cytosol. Glucose-6-phosphateisomerase,glycosome, encoded by k141_21_221.
- D-Fructose 1,6-bisphosphate + H+ + Phosphate -> D-Fructose 6-phosphate + Diphosphate in the cytosol. Phosphofructokinase (ppi-dependent (EC 2.7.1.90), encoded by k141_31_144.
- D-Glucose 1-phosphate + H2O -> D-Glucose + Phosphate in the periplasm. Glucose-1-phosphatase (EC 3.1.3.10), encoded by k141_48_44.
- Dihydrolipolprotein H2S2X + Nicotinamide adenine dinucleotide -> H+ + Lipoylprotein S2X + Nicotinamide adenine dinucleotide - reduced in the cytosol. Glycine-cleavage complex (EC 1.8.1.4), encoded by k141_29_1 or k141_71_171 or (k141_29_1 and k141_71_171) or (k141_44_61 and k141_71_171 and k141_72_1).
- GTP + Oxaloacetate -> CO2 + GDP + Phosphoenolpyruvate in the cytosol. Phosphoenolpyruvate carboxykinase (GTP) (EC 4.1.1.32), encoded by k141_72_190.
- D-Glucose 1-phosphate <-> Alpha-D-glucose 6 phosphate in the cytosol. Phosphoglucomutase (EC 5.4.2.2, 5.4.2.5), encoded by k141_71_187.
- D-Glycerate 2-phosphate <-> 3-Phospho-D-glycerate in the cytosol. Phosphoglycerate mutase (EC 5.4.2.1, 5.4.2.11, 5.4.2.12), encoded by k141_31_61 or k141_71_115.
- Glycogen C6H10O5 -> Branching glycogen in the cytosol. 1,4-alpha-glucan branching enzyme (glycogen -> bglycogen) (EC 2.4.1.18), encoded by k141_29_26 or k141_31_246.
- Branching glycogen -> Glycogen C6H10O5 in the cytosol. Glycogen debranching enzyme (bglycogen -> glycogen) (EC 2.4.1.18), encoded by k141_55_68.

Genes: k141_21_87, k141_44_39, k141_43_1, k141_71_117, k141_72_50, k141_7_34, k141_31_20, k141_48_44, k141_21_221, k141_34_22, k141_32_28, k141_29_1, k141_71_171, k141_44_61, k141_72_1, k141_29_26, k141_31_246, k141_55_68, k141_72_226, k141_9_83, k141_44_60, k141_72_190, k141_21_118, k141_31_144, k141_71_187, k141_28_60, k141_31_61, k141_71_115, k141_7_28, k141_71_153, k141_71_154, k141_71_155, k141_36_62, k141_27_22, k141_7_57, k141_55_96

Subsystem: Glycolysis / Gluconeogenesis